Tyrosine metabolism in Escherichia coli P0304816 14
Subsystem of AGORA2 Escherichia coli P0304816 14, a genome-scale metabolic model of Escherichia coli P0304816 14, version 2.01. It holds 16 reactions and 16 genes.

reaction | equation | compartment | EC | gene rule | PMID
3-Hydroxyphenylacetate,NADH:oxygen oxidoreductase (3-hydroxylating) | 3-Hydroxyphenylacetate + H+ + NADH + O2 => (3,4-dihydroxyphenyl)acetate + H2O + NAD+ | cytosol | 1.14.13.3 | ECP030481614_RS00455 | -
3,4-dihydroxyphenylacetate 2,3-dioxygenase | (3,4-dihydroxyphenyl)acetate + O2 => 5-Carboxymethyl-2-hydroxymuconate semialdehyde + H+ | cytosol | 1.13.11.15 | ECP030481614_RS00425 | -
4 carboxy 2 hydroxymuconate 6 semialdehyde dehydrogenase | 5-Carboxymethyl-2-hydroxymuconate semialdehyde + H2O + NAD+ => 5-Carboxymethyl-2-hydroxymuconate + 2 H+ + NADH | cytosol | 1.1.1.312 | ECP030481614_RS00420 | -
5 carboxymethyl 2 hydroxymuconate delta isomerase | 5-Carboxymethyl-2-hydroxymuconate <=> 5-Carboxy-2-oxohept-3-enedioate | cytosol | 5.3.3.10 | ECP030481614_RS00430 | -
5 carboxy 2 oxohept 3 enedioate decarboxylation | 5-Carboxy-2-oxohept-3-enedioate + H+ => 2-Hydroxyhepta-2-4-dienedioate + CO2 | cytosol | 4.1.1.68 | ECP030481614_RS00415 | -
2-hydroxyhepta-2,4-diene-1,7-dioate isomerase | 2-Hydroxyhepta-2-4-dienedioate <=> 2-Oxohept-3-ene-1,7-dioate | cytosol | 4.1.1.68 | ECP030481614_RS00415 | -
2-oxo-hept-3-ene-1,7-dioate hydratase | 2-Oxohept-3-ene-1,7-dioate + H2O => 2,4-Dihydroxyhept-2-enedioate | cytosol | 4.2.1.- | ECP030481614_RS00435 | -
2,4-dihydroxyhept-2-ene-1,7-dioic acid aldolase | 2,4-Dihydroxyhept-2-enedioate => Pyruvate + Succinic semialdehyde | cytosol | 4.1.2.52 | ECP030481614_RS00440 | -
4-hydroxyphenylacetate,nadh[c]:oxygen oxidoreductase (3-hydroxylating) | 4-hydroxyphenylacetate + H+ + NADH + O2 => (3,4-dihydroxyphenyl)acetate + H2O + NAD+ | cytosol | 1.14.13.3 | ECP030481614_RS00455 | -
Arogenate dehydrogenase (NAD+) | L-Arogenate + NAD+ <=> CO2 + NADH + L-tyrosine | cytosol | 1.3.1.43 | 1116190.3.3136_10_23.peg | -
2-iminoacetate synthase | S-Adenosyl-L-methionine + NADPH + L-tyrosine <=> 5-Deoxyadenosine + H+ + Iminoglycine + L-methionine + NADP+ + p-Cresol | cytosol | - | 1116190.3.4597.peg | -
Tyrosine Transaminase | 2-Oxoglutarate + L-tyrosine <=> 3-(4-hydroxyphenyl)pyruvate + L-glutamate | cytosol | 2.6.1.1, 2.6.1.5, 2.6.1.57, 2.6.1.9 | 1116190.3.1308_21.peg or 1116190.3.2582_20.peg or 1116190.3.4669_16.peg or 1116190.3.5000_21.peg | -
4-Hydroxyphenylpyruvate:Oxygen Oxidoreductase | 3-(4-hydroxyphenyl)pyruvate + O2 => CO2 + homogentisate | cytosol | 1.13.11.27 | ECP030481614_RS01295 | -
prephenate dehydrogenase | NAD+ + Prephenate => 3-(4-hydroxyphenyl)pyruvate + CO2 + NADH | cytosol | 1.3.1.12 | 1116190.3.3136_10_23.peg | -
PrephenateNADP+ oxidoreductase(decarboxylating) | NADP+ + Prephenate => 3-(4-hydroxyphenyl)pyruvate + CO2 + NADPH | cytosol | 1.3.1.13 | ECP030481614_RS09165 | -
Tyramine:Oxygen Oxidoreductase (Deaminating) (Flavin-Containing) (Cytosol) | H2O + O2 + Tyramine => (4-hydroxyphenyl)acetaldehyde + Hydrogen peroxide + Ammonium | cytosol | 1.4.3.21, 1.4.3.4, 1.4.9.2, 1.4.99.4 | ECP030481614_RS14740 | -

Genes: 1116190.3.4597.peg, ECP030481614_RS01295, ECP030481614_RS00455, ECP030481614_RS00420, ECP030481614_RS00415, ECP030481614_RS00430, ECP030481614_RS00440, ECP030481614_RS00425, 1116190.3.3136_10_23.peg, ECP030481614_RS00435, ECP030481614_RS09165, ECP030481614_RS14740, 1116190.3.1308_21.peg, 1116190.3.2582_20.peg, 1116190.3.4669_16.peg, 1116190.3.5000_21.peg